Pentose and glucuronate interconversions in Bacteroides ovatus
Subsystem of Bacteroides_ovatus (ChildrenGutMicrobialGEMs), a genome-scale metabolic model of Bacteroides ovatus. It holds 13 reactions.

1. D-Galacturonate ketol-isomerase (rxn01457), EC 5.3.1.12
   D-Galacturonate <-> D-Tagaturonate  (cyrosol)

2. D-Altronate:NAD+ 3-oxidoreductase (rxn01857), EC 1.1.1.58
   NAD + D-Altronate <-> H+ + NADH + D-Tagaturonate  (cyrosol)

3. L-Arabinose ketol-isomerase (rxn01292), EC 5.3.1.4
   L-Arabinose <-> L-Ribulose  (cyrosol)

4. ATP:L-ribulose 5-phosphotransferase (rxn01763), EC 2.7.1.16
   ATP + L-Ribulose <-> ADP + L-ribulose-5-phosphate  (cyrosol)

5. L-ribulose-5-phosphate 4-epimerase (rxn04082), EC 5.1.3.4
   L-ribulose-5-phosphate <-> D-Xylulose5-phosphate  (cyrosol)

6. ATP:D-xylulose 5-phosphotransferase (rxn01199), EC 2.7.1.17
   ATP + D-Lyxulose <-> ADP + D-Xylulose5-phosphate  (cyrosol)

7. D-mannonate hydro-lyase (rxn03885), EC 4.2.1.8
   D-Mannonate -> H2O + 2-keto-3-deoxygluconate  (cyrosol)

8. ATP:D-ribulose 5-phosphotransferase (rxn01114), EC 2.7.1.16
   ATP + D-Ribulose <-> ADP + D-Ribulose5-phosphate  (cyrosol)

9. ATP:L-rhamnulose 1-phosphotransferase (rxn01390), EC 2.7.1.5
   ATP + L-Lyxulose <-> ADP + L-Xylulose 1-phosphate  (cyrosol)

10. D-Mannonate:NAD+ 5-oxidoreductase (rxn01775), EC 1.1.1.57
   NAD + D-Mannonate <-> H+ + NADH + D-Fructuronate  (cyrosol)

11. D-Glucuronate ketol-isomerase (rxn01080), EC 5.3.1.12
   Glucuronate <-> D-Fructuronate  (cyrosol)

12. D-Xylose ketol-isomerase (rxn01044), EC 5.3.1.5
   Xylose <-> D-Lyxulose  (cyrosol)

13. UDPglucose:NAD+ oxidoreductase (rxn00211), EC 1.1.1.22
   H2O + 2 NAD + UDP-glucose <-> 3 H+ + 2 NADH + UDPglucuronate  (cyrosol)